One subsystem of Path2Models BMID000000141205, a genome-scale metabolic model of Sulfolobus islandicus (strain L.S.2.15 / Lassen #1): 20 reactions and 30 genes.
The model assigns no subsystems; reactions are grouped by the KEGG pathway of their KEGG reaction, so a group may be only a fragment of its pathway. Arrows are two-way because the pipeline did not curate directions.

reaction | equation | compartment | EC | gene rule | PMID
GDP-mannose 4,6-hydro-lyase (GDP-4-dehydro-6-deoxy-D-mannose-forming) | H2O + GDP-4-dehydro-6-deoxy-alpha-D-mannose(2-) <-> GDP-alpha-D-mannose | intracellular | 4.2.1.47 | LS215_RS03085 [LS215_0629] or MetaCyc_GHOW_645_MONOMER | -
GTP:alpha-D-mannose-1-phosphate guanylyltransferase | H(+) + GTP + alpha-D-mannose 1-phosphate(2-) <-> diphosphate(3-) + GDP-alpha-D-mannose | intracellular | 2.7.7.13 | LS215_RS09545 [LS215_1924] or MetaCyc_GHOW_305_MONOMER or MetaCyc_GHOW_1363_MONOMER or MetaCyc_GHOW_1994_MONOMER | -
GDP:D-mannose-1-phosphate guanylyltransferase | H(+) + GDP-alpha-D-mannose + phosphate <-> H(+) + GDP(2-) + alpha-D-mannose 1-phosphate(2-) | intracellular | 2.7.7.22 | LS215_RS09545 [LS215_1924] | -
D-mannose 6-phosphate 1,6-phosphomutase | alpha-D-mannose 1-phosphate(2-) <-> D-mannopyranose 6-phosphate(2-) | intracellular | 5.4.2.8 | glmM [LS215_2090] or MetaCyc_GHOW_2173_MONOMER | -
D-mannose-6-phosphate aldose-ketose-isomerase | beta-D-fructofuranose 6-phosphate(2-) <-> D-mannopyranose 6-phosphate(2-) | intracellular | 5.3.1.8 | LS215_RS00450 [LS215_0092] or MetaCyc_GHOW_93_MONOMER | -
UTP:alpha-D-glucose-1-phosphate uridylyltransferase | H(+) + diphosphate(3-) + UDP-D-glucose(2-) <-> H(+) + UTP (3-) + alpha-D-glucose 1-phosphate(2-) | intracellular | 2.7.7.9 | LS215_RS05000 [LS215_1018] or MetaCyc_GHOW_1049_MONOMER or MetaCyc_GHOW_2398_MONOMER | -
alpha-D-Glucose 1-phosphate 1,6-phosphomutase | alpha-D-glucose 6-phosphate(2-) <-> alpha-D-glucose 1-phosphate(2-) | intracellular | 5.4.2.10, 5.4.2.2, 5.4.2.5, 5.4.2.6, 5.4.2.8 | glmM [LS215_2090] or MetaCyc_GHOW_2173_MONOMER | -
UTP:N-acetyl-alpha-D-glucosamine-1-phosphate uridylyltransferase | H(+) + diphosphate(3-) + UDP-N-acetyl-alpha-D-glucosamine(2-) <-> H(+) + UTP (3-) + N-acetyl-alpha-D-glucosamine 1-phosphate(2-) | intracellular | 2.7.7.23 | spn [LS215_1492] or MetaCyc_GHOW_1548_MONOMER | -
Acetyl-CoA:D-glucosamine-1-phosphate N-acetyltransferase | H(+) + CoA + N-acetyl-alpha-D-glucosamine 1-phosphate(2-) <-> acetyl-CoA(4-) + alpha-D-glucosamine 1-phosphate(1-) | intracellular | 2.3.1.157 | spn [LS215_1492] or MetaCyc_GHOW_1548_MONOMER or MetaCyc_GHOW_1933_MONOMER | -
acetyl-CoA:D-glucosamine-6-phosphate N-acetyltransferase | H(+) + CoA + N-acetyl-D-glucosamine 6-phosphate <-> acetyl-CoA(4-) + 2-ammonio-2-deoxy-D-glucopyranose 6-phosphate(1-) | intracellular | 2.3.1.4 | nagA [LS215_2802] | -
L-glutamine:D-fructose-6-phosphate isomerase (deaminating) | L-glutamine zwitterion + beta-D-fructofuranose 6-phosphate(2-) <-> 2-ammonio-2-deoxy-D-glucopyranose 6-phosphate(1-) + L-glutamate | intracellular | 2.6.1.16 | glmS [LS215_0496] or glmS [LS215_1863] or cobB [LS215_0297] or MetaCyc_GHOW_508_MONOMER or MetaCyc_GHOW_1932_MONOMER or MetaCyc_GHOW_2357_MONOMER | -
N-Acetyl-D-glucosamine-6-phosphate amidohydrolase | H2O + N-acetyl-D-glucosamine 6-phosphate <-> acetate + 2-ammonio-2-deoxy-D-glucopyranose 6-phosphate(1-) | intracellular | 3.5.1.25 | nagA [LS215_2802] or MetaCyc_GHOW_2909_MONOMER | -
D-glucosamine-6-phosphate aminohydrolase (ketol isomerizing) | H2O + 2-ammonio-2-deoxy-D-glucopyranose 6-phosphate(1-) <-> NH4(+) + beta-D-fructofuranose 6-phosphate(2-) | intracellular | 3.5.99.6 | cobB [LS215_0297] or glmS [LS215_0496] or glmS [LS215_1863] | -
alpha-D-Glucose 6-phosphate ketol-isomerase | beta-D-fructofuranose 6-phosphate(2-) <-> alpha-D-glucose 6-phosphate(2-) | intracellular | 5.3.1.9 | LS215_RS00450 [LS215_0092] | -
ATP:D-fructose 6-phosphotransferase | H(+) + ADP + beta-D-fructofuranose 6-phosphate(2-) <-> beta-D-fructofuranose + ATP | intracellular | 2.7.1.1, 2.7.1.4 | - | -
D-Glucosamine 1-phosphate 1,6-phosphomutase | alpha-D-glucosamine 1-phosphate(1-) <-> 2-ammonio-2-deoxy-D-glucopyranose 6-phosphate(1-) | intracellular | 5.4.2.10, 5.4.2.2 | MetaCyc_GHOW_2173_MONOMER | -
UDP-6-sulfo-6-deoxyglucose sulfohydrolase | H2O + UDP-alpha-D-6-sulfoquinovose <-> UDP-D-glucose(2-) + HSO(3)(-) | intracellular | 3.13.1.1 | MetaCyc_GHOW_1420_MONOMER or MetaCyc_GHOW_3000_MONOMER | -
UDP-glucose:NAD+ 6-oxidoreductase | H2O + UDP-D-glucose(2-) + 2 NAD(+) <-> 3 H(+) + 2 NADH(2-) + UDP-alpha-D-glucuronate(3-) | intracellular | 1.1.1.22 | LS215_RS05005 [LS215_1019] or MetaCyc_GHOW_1050_MONOMER | -
UDP-D-glucuronate carboxy-lyase (UDP-D-xylose-forming) | H(+) + UDP-alpha-D-glucuronate(3-) <-> CO(2) + UDP-alpha-D-xylose | intracellular | 4.1.1.35 | MetaCyc_GHOW_1051_MONOMER | -
UDP-glucose 4-epimerase | UDP-D-glucose(2-) <-> UDP-alpha-D-galactose | intracellular | 5.1.3.2 | LS215_RS10645 [LS215_2139] or MetaCyc_GHOW_2225_MONOMER | -

Subsystem: Amino sugar and nucleotide sugar metabolism